Styrene degradation in Propionibacterium acnes (strain SK137)
Subsystem of Path2Models BMID000000141751, a genome-scale metabolic model of Propionibacterium acnes (strain SK137). It holds 4 reactions and 2 genes.
The model assigns no subsystems; reactions are grouped by the KEGG pathway of their KEGG reaction, so a group may be only a fragment of its pathway. Arrows are two-way because the pipeline did not curate directions.

- H(+) + H2O + 2-phenylacetamide ⇌ H(+) + NH4(+) + phenylacetate in the intracellular. 2-phenylacetamide amidohydrolase (EC 3.5.1.4), encoded by HMPREF0675_5120. KEGG R02540.
- H2O + acrylamide ⇌ acrylate + NH4(+) in the intracellular. R05551 (EC 3.5.1.4, 3.5.1.49), encoded by HMPREF0675_5120 or MetaCyc_GHRZ_2104_MONOMER. KEGG R05551.
- H(+) + 2 H2O + acrylonitrile ⇌ H(+) + acrylate + NH4(+) in the intracellular. Acrylonitrile aminohydrolase (EC 3.5.5.1, 3.5.5.5, 3.5.5.7), no gene assigned. KEGG R05358.
- H2O + acrylonitrile ⇌ acrylamide in the intracellular. acrylamide hydro-lyase (EC 4.2.1.66, 4.2.1.84), no gene assigned. KEGG R05379.